One subsystem of AGORA2 Campylobacter jejuni subsp jejuni ICDCCJ07001, a genome-scale metabolic model of Campylobacter jejuni subsp jejuni ICDCCJ07001, version 2.01: 9 reactions and 11 genes.

- 2 ATP + L-glutamine + H2O + Bicarbonate -> 2 ADP + Carbamoyl phosphate + L-glutamate + 2 H+ + phosphate in the cytosol. Carbamoyl-Phosphate Synthase (Glutamine-Hydrolysing) (EC 6.3.5.5), encoded by 757425.3.1663_4.peg or 757425.3.333_1.peg or 757425.3.334_1.peg.
- L-aspartate + Carbamoyl phosphate -> N-Carbamoyl-L-aspartate + H+ + phosphate in the cytosol. aspartate carbamoyltransferase (EC 2.1.3.2), encoded by 757425.3.1243_5.peg.
- (S)-dihydroorotate + H2O <-> N-Carbamoyl-L-aspartate + H+ in the cytosol. Dihydroorotase (EC 3.5.2.3), encoded by 757425.3.313_6.peg.
- ATP + L-glutamine + H2O + UTP -> ADP + CTP + L-glutamate + 2 H+ + phosphate in the cytosol. CTP Synthase (Glutamine) (EC 6.3.4.2), encoded by 757425.3.79_19.peg.
- (S)-dihydroorotate + Ubiquinone-8 -> Orotate + Ubiquinol-8 in the cytosol. dihydoorotic acid dehydrogenase (quinone8) (EC 1.3.5.2), encoded by 757425.3.922_7.peg.
- Orotate + 5-Phospho-alpha-D-ribose 1-diphosphate -> Orotidine 5-phosphate + Diphosphate in the cytosol. Orotidine-5-phosphate pyrophosphate phosphoribosyltransferase (EC 2.4.2.10), encoded by 757425.3.287_13.peg.
- H+ + Orotidine 5-phosphate -> CO2 + UMP in the cytosol. Orotidine-5-Phosphate Decarboxylase (EC 4.1.1.23), encoded by 757425.3.439_14.peg.
- (S)-dihydroorotate + Menaquinone 8 -> Menaquinol 8 + Orotate in the cytosol. dihydroorotic acid (menaquinone-8) (EC 1.3.5.2), encoded by 757425.3.922_7.peg.
- alpha-D-Ribose 5-phosphate + uracil <-> H2O + Pseudouridine 5-phosphate in the cytosol. yUMP synthetase (EC 4.2.1.70), encoded by (unknown gene and ICDCCJ07001_RS05635) or unknown genes and ICDCCJ07001_RS06515 and unknown genes.

Subsystem: Pyrimidine synthesis